Cardiolipin Biosynthesis CL(16:0/14:0/22:5(7Z,10Z,13Z,16Z,19Z)/18:0) (SMP0205830)

Organism: Homo sapiens
Category: Metabolite Pathway / Metabolic

Description:
Cardiolipin (CL) is an important component of the inner mitochondrial membrane where it constitutes about 20% of the total lipid composition. It is essential for the optimal function of numerous enzymes that are involved in mitochondrial energy metabolism (Wikipedia). Cardiolipin biosynthesis occurs mainly in the mitochondria, but there also exists an alternative synthesis route for CDP-diacylglycerol that takes place in the endoplasmic reticulum. This second route may supplement this pathway. All membrane-localized enzymes are coloured dark green in the image. First, dihydroxyacetone phosphate (or glycerone phosphate) from glycolysis is used by the cytosolic enzyme glycerol-3-phosphate dehydrogenase [NAD(+)] to synthesize sn-glycerol 3-phosphate. Second, the mitochondrial outer membrane enzyme glycerol-3-phosphate acyltransferase esterifies an acyl-group to the sn-1 position of sn-glycerol 3-phosphate to form 1-acyl-sn-glycerol 3-phosphate (lysophosphatidic acid or LPA). Third, the enzyme 1-acyl-sn-glycerol-3-phosphate acyltransferase converts LPA into phosphatidic acid (PA or 1,2-diacyl-sn-glycerol 3-phosphate) by esterifying an acyl-group to the sn-2 position of the glycerol backbone. PA is then transferred to the inner mitochondrial membrane to continue cardiolipin synthesis. Fourth, magnesium-dependent phosphatidate cytidylyltransferase catalyzes the conversion of PA into CDP-diacylglycerol. Fifth, CDP-diacylglycerol--glycerol-3-phosphate 3-phosphatidyltransferase synthesizes phosphatidylglycerophosphate (PGP). Sixth, phosphatidylglycerophosphatase and protein-tyrosine phosphatase dephosphorylates PGP to form phosphatidylglycerol (PG). Last, cardiolipin synthase catalyzes the synthesis of cardiolipin by transferring a phosphatidyl group from a second CDP-diacylglycerol to PG. It requires a divalent metal cation cofactor.

Reactions among these elements:
1. Dihydroxyacetone phosphate + NADH => Glycerol 3-phosphate + NAD; enzyme: Glycerol-3-phosphate dehydrogenase [NAD(+)], cytoplasmic (GPD1)

Proteins:
Glycerol-3-phosphate dehydrogenase [NAD(+)], cytoplasmic (GPD1, P21695); 1-Acyl-sn-glycerol-3-phosphate acyltransferase epsilon (AGPAT5, Q9NUQ2); Phosphatidate cytidylyltransferase 2 (CDS2, O95674); CDP-diacylglycerol--glycerol-3-phosphate 3-phosphatidyltransferase, mitochondrial (PGS1, Q32NB8); Phosphatidylglycerophosphatase and protein-tyrosine phosphatase 1 (PTPMT1, Q8WUK0); Cardiolipin synthase (CRLS1, Q9UJA2); Glycerol-3-phosphate acyltransferase

Genes in the diagram:
GPAM

Metabolites:
CDP-DG(16:0/14:0); CDP-DG(22:5(7Z,10Z,13Z,16Z,19Z)/18:0); Coenzyme A; Cytidine monophosphate; Cytidine triphosphate; Dihydroxyacetone phosphate; Glycerol 3-phosphate; Hydrogen Ion; LysoPA(16:0/0:0); NAD; NADH; PA(16:0/14:0); PG(16:0/16:0); PGP(16:0/14:0); Phosphate; Pyrophosphate; Tetradecanoyl-CoA ; Water

References:
PMID 16678169, PMID 21173190, PMID 22409430, PMID 16460752, PMID 24549054, PMID 7772607, PMID 14702039, PMID 17974005